Terpenoid backbone biosynthesis in Saccharomyces cerevisiae S288C
Subsystem of The Consensus Genome-Scale Metabolic Model of Yeast (hongzhonglu/digital_cell_course), a genome-scale metabolic model of Saccharomyces cerevisiae S288C. It holds 29 reactions and 12 genes.

1. cis-prenyltransferase step 01, EC 2.5.1.87
   farnesyl diphosphate + isopentenyl diphosphate → diphosphate + geranylgeranyl diphosphate  (lipid particle)
   Genes: RER2 or SRT1
   Evidence: PMID 12702274

2. cis-prenyltransferase step 02, EC 2.5.1.87
   geranylgeranyl diphosphate + isopentenyl diphosphate → diphosphate + pentaprenyl diphosphate  (lipid particle)
   Genes: RER2 or SRT1
   Evidence: PMID 12702274

3. cis-prenyltransferase step 03, EC 2.5.1.87
   isopentenyl diphosphate + pentaprenyl diphosphate → diphosphate + hexaprenyl diphosphate  (lipid particle)
   Genes: RER2 or SRT1
   Evidence: PMID 12702274

4. cis-prenyltransferase step 04, EC 2.5.1.87
   hexaprenyl diphosphate + isopentenyl diphosphate → diphosphate + heptaprenyl diphosphate  (lipid particle)
   Genes: RER2 or SRT1
   Evidence: PMID 12702274

5. cis-prenyltransferase step 05, EC 2.5.1.87
   heptaprenyl diphosphate + isopentenyl diphosphate → diphosphate + octaprenyl diphosphate  (lipid particle)
   Genes: RER2 or SRT1
   Evidence: PMID 12702274

6. cis-prenyltransferase step 06, EC 2.5.1.87
   isopentenyl diphosphate + octaprenyl diphosphate → diphosphate + nonaprenyl diphosphate  (lipid particle)
   Genes: RER2 or SRT1
   Evidence: PMID 12702274

7. cis-prenyltransferase step 07, EC 2.5.1.87
   isopentenyl diphosphate + nonaprenyl diphosphate → decaprenyl diphosphate + diphosphate  (lipid particle)
   Genes: RER2 or SRT1
   Evidence: PMID 12702274

8. cis-prenyltransferase step 08, EC 2.5.1.87
   decaprenyl diphosphate + isopentenyl diphosphate → diphosphate + undecaprenyl diphosphate  (lipid particle)
   Genes: RER2 or SRT1
   Evidence: PMID 12702274

9. cis-prenyltransferase step 09, EC 2.5.1.87
   isopentenyl diphosphate + undecaprenyl diphosphate → diphosphate + dodecaprenyl diphosphate  (lipid particle)
   Genes: RER2 or SRT1
   Evidence: PMID 12702274

10. cis-prenyltransferase step 10, EC 2.5.1.87
   dodecaprenyl diphosphate + isopentenyl diphosphate → diphosphate + tridecaprenyl diphosphate  (lipid particle)
   Genes: RER2 or SRT1
   Evidence: PMID 12702274

11. cis-prenyltransferase step 11, EC 2.5.1.87
   isopentenyl diphosphate + tridecaprenyl diphosphate → diphosphate + tetradecaprenyl diphosphate  (lipid particle)
   Genes: RER2 or SRT1
   Evidence: PMID 12702274

12. cis-prenyltransferase step 12, EC 2.5.1.87
   isopentenyl diphosphate + tetradecaprenyl diphosphate → diphosphate + pentadecaprenyl diphosphate  (lipid particle)
   Genes: RER2 or SRT1
   Evidence: PMID 12702274

13. cis-prenyltransferase step 13, EC 2.5.1.87
   isopentenyl diphosphate + pentadecaprenyl diphosphate → diphosphate + hexadecaprenyl diphosphate  (lipid particle)
   Genes: RER2 or SRT1
   Evidence: PMID 12702274

14. cis-prenyltransferase step 14, EC 2.5.1.87
   hexadecaprenyl diphosphate + isopentenyl diphosphate ⇌ diphosphate + heptadecaprenyl diphosphate  (lipid particle)
   Genes: RER2 or SRT1
   Evidence: PMID 12702274

15. cis-prenyltransferase step 15, EC 2.5.1.87
   heptadecaprenyl diphosphate + isopentenyl diphosphate ⇌ diphosphate + octadecaprenyl diphosphate  (lipid particle)
   Genes: RER2 or SRT1
   Evidence: PMID 12702274

16. cis-prenyltransferase step 16, EC 2.5.1.87
   isopentenyl diphosphate + octadecaprenyl diphosphate → diphosphate + nonadecaprenyl diphosphate  (lipid particle)
   Genes: RER2 or SRT1
   Evidence: PMID 12702274

17. cis-prenyltransferase step 17, EC 2.5.1.87
   isopentenyl diphosphate + nonadecaprenyl diphosphate → diphosphate + icosaprenyl diphosphate  (lipid particle)
   Genes: RER2 or SRT1
   Evidence: PMID 12702274

18. cis-prenyltransferase step 18, EC 2.5.1.87
   icosaprenyl diphosphate + isopentenyl diphosphate → diphosphate + henicosaprenyl diphosphate  (lipid particle)
   Genes: RER2 or SRT1
   Evidence: PMID 12702274

19. cis-prenyltransferase step 19, EC 2.5.1.87
   henicosaprenyl diphosphate + isopentenyl diphosphate → diphosphate + docosaprenyl diphosphate  (lipid particle)
   Genes: RER2 or SRT1
   Evidence: PMID 12702274

20. hydroxymethylglutaryl CoA reductase, EC 1.1.1.34
   3-hydroxy-3-methylglutaryl-CoA + 2 H+ + 2 NADPH → (R)-mevalonate + CoA + 2 NADP(+)  (cytoplasm)
   Genes: HMG2 or HMG1
   Note: alternative MetaNetX ID MNXR100659 (PR #220)

21. mevalonate kinase (atp), EC 2.7.1.36
   (R)-mevalonate + ATP → (R)-5-phosphomevalonic acid + ADP + H+  (cytoplasm)
   Genes: ERG12

22. phosphomevalonate kinase, EC 2.7.4.2
   (R)-5-phosphomevalonic acid + ATP → (R)-5-diphosphomevalonic acid + ADP  (cytoplasm)
   Genes: ERG8

23. mevalonate pyrophoshate decarboxylase, EC 4.1.1.33
   (R)-5-diphosphomevalonic acid + ATP → ADP + CO2 + isopentenyl diphosphate + phosphate  (cytoplasm)
   Genes: MVD1

24. dimethylallyltranstransferase, EC 2.5.1.1, 2.5.1.10
   isopentenyl diphosphate + prenyl diphosphate(3-) → diphosphate + geranyl diphosphate  (cytoplasm)
   Genes: ERG20

25. geranyltranstransferase, EC 2.5.1.1, 2.5.1.10
   geranyl diphosphate + isopentenyl diphosphate → farnesyl diphosphate + diphosphate  (cytoplasm)
   Genes: ERG20

26. isopentenyl-diphosphate D-isomerase, EC 5.3.3.2
   isopentenyl diphosphate ⇌ prenyl diphosphate(3-)  (cytoplasm)
   Genes: IDI1

27. hydroxymethylglutaryl CoA synthase, EC 2.3.3.10
   acetoacetyl-CoA + acetyl-CoA + H2O → 3-hydroxy-3-methylglutaryl-CoA + CoA + H+  (mitochondrion)
   Genes: ERG13

28. trans-pentaprenyltranstransferase, EC 2.5.1.-
   isopentenyl diphosphate + pentaprenyl diphosphate → diphosphate + hexaprenyl diphosphate  (mitochondrion)
   Genes: COQ1
   Evidence: PMID 2198286

29. S-Adenosyl-L-methionine:protein-C-terminal-S-farnesyl-L-cysteine O-methyltransferase, EC 2.1.1.100
   S-adenosyl-L-methionine + Protein C-terminal S-farnesyl-L-cysteine ⇌ S-adenosyl-L-homocysteine + Protein C-terminal S-farnesyl-L-cysteine methyl ester  (cytoplasm)
   Genes: STE14
   Note: added after new annotation (PR #142)